Pathway: Pentose phosphate pathway - Mycoplasmopsis bovis CQ-W70
KEGG pathway mbq00030
Organism: Mycoplasmopsis bovis CQ-W70 (Prokaryotes > Bacteria > Mycoplasmatota > Mycoplasmopsis)
The steps and any description are KEGG's general ones. This genome's genes are matched to them by orthology.
Only part of this genome's gene assignments is listed here.
Class: Metabolism > Carbohydrate metabolism

The pentose phosphate pathway is a process of glucose turnover that produces NADPH as reducing equivalents and pentoses as essential parts of nucleotides. There are two different phases in the pathway. One is irreversible oxidative phase in which glucose-6P is converted to ribulose-5P by oxidative decarboxylation, and NADPH is generated. The other is reversible non-oxidative phase in which phosphorylated sugars are interconverted to generate xylulose-5P, ribulose-5P, and ribose-5P. Phosphoribosyl pyrophosphate (PRPP) formed from ribose-5P is an activated compound used in the biosynthesis of histidine and purine/pyrimidine nucleotides. This pathway map also shows the Entner-Doudoroff pathway where 6-P-gluconate is dehydrated and then cleaved into pyruvate and glyceraldehyde-3P.

## Pentose phosphate pathway, non-oxidative phase, fructose-6P => ribose-5P (module M00007, partly present)
1. D-Fructose 6-phosphate + D-Glyceraldehyde 3-phosphate <=> D-Erythrose 4-phosphate + D-Xylulose 5-phosphate (R01067, EC 2.2.1.1). Catalysed by transketolase: K668_01000.
2. D-Erythrose 4-phosphate + D-Fructose 6-phosphate <=> Sedoheptulose 7-phosphate + D-Glyceraldehyde 3-phosphate. Reaction R08575.
3. Sedoheptulose 7-phosphate + D-Glyceraldehyde 3-phosphate <=> D-Ribose 5-phosphate + D-Xylulose 5-phosphate (R01641, EC 2.2.1.1). Catalysed by transketolase: K668_01000.
4. D-Xylulose 5-phosphate <=> D-Ribulose 5-phosphate. D-Ribulose 5-phosphate <=> D-Xylulose 5-phosphate (R01529, EC 5.1.3.1). Catalysed by ribulose-phosphate 3-epimerase: K668_01110.
5. D-Ribulose 5-phosphate <=> D-Ribose 5-phosphate. Reaction R01056.

## Further reactions
D-Fructose 6-phosphate <=> alpha-D-Glucose 6-phosphate. alpha-D-Glucose 6-phosphate <=> D-Fructose 6-phosphate (R13199, EC 5.3.1.9). Catalysed by glucose-6-phosphate isomerase: K668_02230, pgi (K668_02235).
alpha-D-Glucose 6-phosphate <=> beta-D-Glucose 6-phosphate (R02739, EC 5.3.1.9). Catalysed by glucose-6-phosphate isomerase: K668_02230, pgi.
D-Xylulose 5-phosphate => D-Glyceraldehyde 3-phosphate. D-Xylulose 5-phosphate + Orthophosphate <=> Acetyl phosphate + D-Glyceraldehyde 3-phosphate + H2O (R01621, EC 4.1.2.9). Catalysed by xylulose-5-phosphate/fructose-6-phosphate phosphoketolase: K668_00630.
alpha-D-Glucose 6-phosphate <=> beta-D-Fructose 6-phosphate (R02740, EC 5.3.1.9). Catalysed by glucose-6-phosphate isomerase: K668_02230, pgi.
2-Deoxy-D-ribose 5-phosphate <=> D-Glyceraldehyde 3-phosphate. 2-Deoxy-D-ribose 5-phosphate <=> D-Glyceraldehyde 3-phosphate + Acetaldehyde (R01066, EC 4.1.2.4). Catalysed by deoxyribose-phosphate aldolase: K668_02765.
